Glycolysis/Gluconeogenesis in Escherichia coli str. K-12 substr. MG1655
Subsystem of galaerobicNH4 (SBRG/MetPath), a genome-scale metabolic model of Escherichia coli str. K-12 substr. MG1655. It holds 22 reactions and 33 genes.

- D-Glycerate 2-phosphate <=> H2O + Phosphoenolpyruvate in the cytosol. Enolase (EC 4.2.1.11), encoded by eno.
- ADP + H+ + Phosphoenolpyruvate => ATP + Pyruvate in the cytosol. Pyruvate kinase (EC 2.7.1.40), encoded by pykA or pykF.
- CoA + NAD+ + Pyruvate => Acetyl-CoA + CO2 + NADH in the cytosol. Pyruvate dehydrogenase (EC 1.2.1, 1.2.1.51, 1.2.4.1), encoded by aceE and aceF and lpd.
- ATP + H2O + Pyruvate => AMP + 2 H+ + Phosphoenolpyruvate + Phosphate in the cytosol. Phosphoenolpyruvate synthase (EC 2.7.9.2), encoded by ppsA.
- D-Glucose 1-phosphate + H2O => D-Glucose + Phosphate in the periplasm. Glucose-1-phosphatase (EC 3.1.3.10), encoded by agp.
- D-Glycerate 2-phosphate <=> 3-Phospho-D-glycerate in the cytosol. Phosphoglycerate mutase (EC 5.4.2.1, 5.4.2.11, 5.4.2.12), encoded by gpmM or ytjC or gpmA.
- 3-Phospho-D-glycerate + ATP <=> 3-Phospho-D-glyceroyl phosphate + ADP in the cytosol. Phosphoglycerate kinase (EC 2.7.2.3), encoded by pgk.
- Glyceraldehyde 3-phosphate + NAD+ + Phosphate <=> 3-Phospho-D-glyceroyl phosphate + H+ + NADH in the cytosol. Glyceraldehyde-3-phosphate dehydrogenase (EC 1.2.1.12, 1.2.1.59), encoded by gapA.
- D-Fructose 6-phosphate <=> Dihydroxyacetone + Glyceraldehyde 3-phosphate in the cytosol. Fructose 6-phosphate aldolase (EC 4.1.2), encoded by fsaA or fsaB.
- D-Fructose 1,6-bisphosphate <=> Dihydroxyacetone phosphate + Glyceraldehyde 3-phosphate in the cytosol. Fructose-bisphosphate aldolase (EC 4.1.2.13), encoded by fbaB or ydjI or fbaA.
- Dihydroxyacetone phosphate <=> Glyceraldehyde 3-phosphate in the cytosol. Triose-phosphate isomerase (EC 5.3.1.1), encoded by tpiA.
- D-Fructose 1,6-bisphosphate + H2O => D-Fructose 6-phosphate + Phosphate in the cytosol. Fructose-bisphosphatase (EC 3.1.3.11), encoded by glpX or fbp or yggF.
- ATP + D-Fructose 6-phosphate => ADP + D-Fructose 1,6-bisphosphate + H+ in the cytosol. Phosphofructokinase (EC 2.7.1.11), encoded by pfkA or pfkB.
- D-Glucose 6-phosphate <=> D-Fructose 6-phosphate in the cytosol. Glucose-6-phosphate isomerase (EC 5.3.1.9), encoded by pgi.
- D-Glucose 6-phosphate + H2O => D-Glucose + Phosphate in the cytosol. Glucose-6-phosphate phosphatase (EC 3.1.3.58, 3.1.3.9), encoded by ybiV.
- ATP + D-Glucose => ADP + D-Glucose 6-phosphate + H+ in the cytosol. Hexokinase (D-glucose:ATP) (EC 2.7.1.1, 2.7.1.2), encoded by glk.
- Glycogen => Branching glycogen in the cytosol. 1,4-alpha-glucan branching enzyme (glycogen -> bglycogen) (EC 2.4.1.18), encoded by glgB.
- Branching glycogen + Phosphate => D-Glucose 1-phosphate in the cytosol. Glycogen phosphorylase (EC 2.4.1.1), encoded by malP or glgP.
- ATP + D-Glucose 1-phosphate + H+ => ADPglucose + Diphosphate in the cytosol. Glucose-1-phosphate adenylyltransferase (EC 2.7.7.27), encoded by glgC.
- ADPglucose => ADP + Glycogen + H+ in the cytosol. Glycogen synthase (ADPGlc) (EC 2.4.1.21), encoded by glgA.
- Glycogen + Phosphate => D-Glucose 1-phosphate in the cytosol. Glycogen phosphorylase, encoded by glgP or malP.
- Branching glycogen => Glycogen in the cytosol. Glycogen debranching enzyme (bglycogen -> glycogen) (EC 2.4.1.18), encoded by glgX.

Genes: eno, fsaA, fsaB, fbaB, ydjI, fbaA, glpX, fbp, yggF, agp, ybiV, gapA, glgB, glgP, malP, glgA, glgX, glgC, glk, aceE, aceF, lpd, pfkA, pfkB, pgi, pgk, gpmM, ytjC, gpmA, ppsA, pykA, pykF, tpiA